Rpom_02 (C-CoMP-STC/rpom-fba), a genome-scale metabolic model of an organism or community that the file does not name: subsystems with one or two reactions (part 2 of 3)
The model file names no subsystems; reactions are grouped by the subsystem or pathway that their identifiers have in BiGG, VMH, KEGG or MetaCyc, so a group may be only a fragment of its pathway.

superpathway of guanine and guanosine salvage
- guanine + 5-phospho-alpha-D-ribose 1-diphosphate → GMP + diphosphate in the cytosol. GMP:pyrophosphate phosphoribosyltransferase (EC 2.4.2.8), no gene assigned.

heme a biosynthesis
- (2E,6E)-farnesyl diphosphate + protoheme + H2O → ferroheme o + diphosphate in the cytosol. rxn05120, no gene assigned.

L-threonine biosynthesis
- ATP + L-homoserine → ADP + O-phospho-L-homoserine + H+ in the cytosol. ATP:L-homoserine O-phosphotransferase (EC 2.7.1.39), no gene assigned.
- O-phospho-L-homoserine + H2O → phosphate + L-threonine in the cytosol. O-Phospho-L-homoserine phospho-lyase (adding water) (EC 4.2.3.1), no gene assigned.

mevalonate degradation
- CoA + (R)-mevalonate + 2 NAD+ ⇌ (S)-3-hydroxy-3-methylglutaryl-CoA + 2 NADH + 2 H+ in the cytosol. (R)-Mevalonate:NAD+ oxidoreductase (CoA-acetylating) (EC 1.1.1.88), no gene assigned.

taurine biosynthesis I
- hypotaurine + NAD+ + H2O → NADH + H+ + taurine in the cytosol. hypotaurine:NAD+ oxidoreductase (EC 1.8.1.3), no gene assigned.

adenine and adenosine salvage III
- hypoxanthine + 5-phospho-alpha-D-ribose 1-diphosphate → IMP + diphosphate in the cytosol. IMP:pyrophosphate phosphoribosyltransferase (EC 2.4.2.8), no gene assigned.

Entner-Doudoroff shunt
- D-gluconate 6-phosphate → 2-dehydro-3-deoxy-D-gluconate 6-phosphate + H2O in the cytosol. 6-Phospho-D-gluconate hydro-lyase (EC 4.2.1.12), no gene assigned.
- 2-dehydro-3-deoxy-D-gluconate 6-phosphate → D-glyceraldehyde 3-phosphate + pyruvate in the cytosol. 2-dehydro-3-deoxy-D-gluconate-6-phosphate (EC 4.1.2.14, 4.1.2.55), no gene assigned.

superpathway of aromatic compound degradation via 3-oxoadipate
- L-kynurenine + H2O → anthranilate + L-alanine + H+ in the cytosol. L-Kynurenine hydrolase (EC 3.7.1.3), no gene assigned.

nicotine biosynthesis
- L-aspartate + oxygen → hydrogen peroxide + 2-iminosuccinate + H+ in the cytosol. L-aspartate oxidase (EC 1.4.3.16), no gene assigned.
- glycerone phosphate + 2-iminosuccinate → phosphate + quinolinate + 2 H2O in the cytosol. quinolinate synthase (EC 2.5.1.72), no gene assigned.

L-idonate degradation
- L-idonate + NADP+ → 5-dehydro-D-gluconate + NADPH + H+ in the cytosol. L-Idonate:NADP oxidoreductase (EC 1.1.1.264), no gene assigned.

(Kdo)2-lipid A biosynthesis I
- a dodecanoyl-[acp] + alpha-Kdo-(2->4)-alpha-Kdo-(2->6)-lipid IVA → a soluble [acyl-carrier protein] + alpha-Kdo-(2->4)-alpha-Kdo-(2->6)-(lauroyl)-lipid IVA in the cytosol. Endotoxin Synthesis (lauroyl transferase) (EC 2.3.1.241), no gene assigned.
- alpha-Kdo-(2->4)-alpha-Kdo-(2->6)-(lauroyl)-lipid IVA + a myristoyl-[acp] → a soluble [acyl-carrier protein] + alpha-D-Kdo-(2->4)-alpha-D-Kdo-(2->6)-lipid A in the cytosol. MYRISTOYLACYLTRAN-RXN (EC 2.3.1.243), no gene assigned.

hydrogen sulfide biosynthesis II (mammalian)
- L-cysteine + H2O → ammonium + hydrogen sulfide + pyruvate in the cytosol. L-Cysteine L-homocysteine-lyase (deaminating) (EC 4.4.1.1, 4.4.1.28), no gene assigned.

superpathway of polyamine biosynthesis I
- L-lysine + H+ → cadaverine + CO2 in the cytosol. L-Lysine carboxy-lyase (EC 4.1.1.18), no gene assigned.

mandelate degradation I
- (S)-mandelate ⇌ (R)-mandelate in the cytosol. mandelate racemase (EC 5.1.2.2), no gene assigned.

dimethyl sulfide biosynthesis from methionine
- L-methionine + H2O → 2-oxobutanoate + ammonium + methanethiol in the cytosol. L-Methionine methanethiol-lyase (deaminating) (EC 4.4.1.11), no gene assigned.

L-methionine salvage from L-homocysteine
- S-methyl-L-methionine + L-homocysteine → 2 L-methionine + H+ in the cytosol. Homocysteine Methyltransferase (EC 2.1.1.10), no gene assigned.

L-dopa and L-dopachrome biosynthesis
- oxygen + L-tyrosine → dopaquinone + H2O in the cytosol. L-Tyrosine,L-dopa:oxygen oxidoreductase (EC 1.14.18.1), no gene assigned.
- leucodopachrome + dopaquinone → L-dopa + L-dopachrome in the cytosol. rxn02609, no gene assigned.

myo-inositol biosynthesis
- D-glucopyranose 6-phosphate → 1D-myo-inositol 3-monophosphate in the cytosol. 1D-myo-inositol-3-phosphate lyase (isomerizing) (EC 5.5.1.4), no gene assigned.
- 1D-myo-inositol 3-monophosphate + H2O → myo-inositol + phosphate in the cytosol. 1D-myo-Inositol 3-phosphate phosphahydrolase (EC 3.1.3.25), no gene assigned.

N-acetylglucosamine degradation II
- ATP + N-Acetyl-D-glucosamine → ADP + N-acetyl-D-glucosamine 6-phosphate + H+ in the cytosol. D-Mannitol:NAD+ 2-oxidoreductase, no gene assigned.

aspartate superpathway
- ammonium + ATP + nicotinate adenine dinucleotide → AMP + NAD+ + diphosphate + H+ in the cytosol. Deamino-NAD+:ammonia ligase (AMP-forming) (EC 6.3.1.5), no gene assigned.

pyridine nucleotide cycling (plants)
- NAD+ + H2O → AMP + beta-nicotinamide D-ribonucleotide + 2 H+ in the cytosol. NAD+ phosphohydrolase (EC 3.6.1.22), no gene assigned.
- beta-nicotinamide D-ribonucleotide + H2O → 1-(beta-D ribofuranosyl)nicotinamide + phosphate in the cytosol. Nicotinamide ribonucleotide phosphohydrolase (EC 3.1.3.5), no gene assigned.

aldoxime degradation
- 3-cyanopyridine + H2O → nicotinamide in the cytosol. 3-cyanopyridine hydratase (EC 4.2.1.84), no gene assigned.
- nicotinamide + H2O → ammonium + nicotinate in the cytosol. Nicotinamide amidohydrolase (EC 3.5.1.19), no gene assigned.

superpathway of NAD biosynthesis in eukaryotes
- ATP + nicotinate + 5-phospho-alpha-D-ribose 1-diphosphate + H2O → ADP + beta-nicotinate D-ribonucleotide + diphosphate + phosphate in the cytosol. Nicotinate D-ribonucleotide:pyrophosphate phosphoribosyltransferase (EC 6.3.4.21), no gene assigned.

S-methyl-5-thio-alpha-D-ribose 1-phosphate degradation II
- O-acetyl-L-homoserine + methanethiol ⇌ acetate + L-methionine + H+ in the cytosol. O-Acetyl-L-homoserine acetate-lyase (adding methanethiol) (EC 2.5.1.49), no gene assigned.

superpathway of L-arginine and L-ornithine degradation
- L-ornithine + H+ → CO2 + putrescine in the cytosol. L-Ornithine carboxy-lyase (EC 4.1.1.17), no gene assigned.

methylgallate degradation
- oxaloacetate + H+ → CO2 + pyruvate in the cytosol. Oxaloacetate carboxy-lyase (EC 1.1.1.38, 1.1.1.40, 4.1.1.3), no gene assigned.

superpathway of coenzyme A biosynthesis III (mammals)
- ATP + (R)-pantothenate → (R)-4'-phosphopantothenate + ADP + H+ in the cytosol. ATP:pantothenate 4'-phosphotransferase (EC 2.7.1.33), no gene assigned.

L-cysteine biosynthesis IX (Trichomonas vaginalis)
- 3-phospho-D-glycerate + NAD+ ⇌ 3-phosphooxypyruvate + NADH + H+ in the cytosol. 3-Phospho-D-glycerate:NAD+ 2-oxidoreductase (EC 1.1.1.95), no gene assigned.
- 3-phosphooxypyruvate + L-glutamate → 2-oxoglutarate + 3-phospho-L-serine in the cytosol. 3-Phosphoserine:2-oxoglutarate aminotransferase (EC 2.6.1.52), no gene assigned.

phenylethylamine degradation I
- NAD+ + phenylacetaldehyde + H2O → NADH + phenylacetate + 2 H+ in the cytosol. Phenylacetaldehyde:NAD+ oxidoreductase (EC 1.2.1.39), no gene assigned.

colanic acid building blocks biosynthesis
- alpha-D-glucopyranose 1-phosphate ⇌ D-glucopyranose 6-phosphate in the cytosol. alpha-D-Glucose 1-phosphate 1,6-phosphomutase (EC 5.4.2.2), no gene assigned.
- UDP-alpha-D-glucose + 2 NAD+ + H2O → 2 NADH + 3 H+ + UDP-alpha-D-glucuronate in the cytosol. UDPglucose:NAD+ oxidoreductase (EC 1.1.1.22), no gene assigned.

pyridoxal 5'-phosphate salvage I
- oxygen + pyridoxamine 5'-phosphate + H2O → ammonium + hydrogen peroxide + pyridoxal 5'-phosphate in the cytosol. Pyridoxamine-5'-phosphate:oxygen oxidoreductase (deaminating) (EC 1.4.3.5), no gene assigned.
- oxygen + pyridoxine 5'-phosphate → hydrogen peroxide + pyridoxal 5'-phosphate in the cytosol. Pyridoxine 5-phosphate:oxygen oxidoreductase (deaminating) (EC 1.4.3.5), no gene assigned.

purine ribonucleosides degradation
- alpha-D-ribose-1-phosphate → D-ribose 5-phosphate in the cytosol. D-Ribose 1,5-phosphomutase (EC 5.4.2.7), no gene assigned.

beta-alanine biosynthesis II
- ATP + CoA + propanoate → AMP + diphosphate + propanoyl-CoA in the cytosol. Propanoate:CoA ligase (AMP-forming) (EC 6.2.1.17), no gene assigned.

propanoyl CoA degradation I
- ATP + hydrogencarbonate + propanoyl-CoA ⇌ ADP + (S)-methylmalonyl-CoA + H+ + phosphate in the cytosol. Propanoyl-CoA:carbon-dioxide ligase (ADP-forming) (EC 6.4.1.3), no gene assigned.

heme b biosynthesis II (anaerobic)
- Fe2+ + protoporphyrin IX → protoheme + 2 H+ in the cytosol. Protoporphyrin ferro-lyase (EC 4.99.1.1), no gene assigned.
- 4 H+ + uroporphyrinogen-III → 4 CO2 + coproporphyrinogen III in the cytosol. Uroporphyrinogen-III carboxy-lyase (EC 4.1.1.37), no gene assigned.

superpathay of heme b biosynthesis from glutamate
- coproporphyrinogen III + oxygen + 2 H+ → 2 CO2 + protoporphyrinogen IX + 2 H2O in the cytosol. Coproporphyrinogen:oxygen oxidoreductase(decarboxylating) (EC 1.3.3.3), no gene assigned.
- 3 oxygen + protoporphyrinogen IX → 3 hydrogen peroxide + protoporphyrin IX in the cytosol. Protoporphyrinogen-IX:oxygen oxidoreductase (EC 1.3.3.4), no gene assigned.

pseudouridine degradation
- ATP + pseudouridine → ADP + H+ + pseudouridine 5'-phosphate in the cytosol. ATP:pseudouridine 5'-phosphotransferase (EC 2.7.1.83), no gene assigned.
- pseudouridine 5'-phosphate + H2O → D-ribofuranose 5-phosphate + uracil in the cytosol. Uracil hydro-lyase (adding D-ribose 5-phosphate) (EC 4.2.1.70), no gene assigned.

L-threonine degradation I
- propanoyl-CoA + phosphate → CoA + propanoyl phosphate in the cytosol. acetyl-CoA:phosphate acetyltransferase (EC 2.3.1.222), no gene assigned.

4-amino-2-methyl-5-diphosphomethylpyrimidine biosynthesis
- 4-amino-2-methyl-5-(phosphooxymethyl)pyrimidine + ATP → ADP + 4-amino-2-methyl-5-(diphosphooxymethyl)pyrimidine in the cytosol. ATP:4-amino-2-methyl-5-phosphomethylpyrimidine phosphotransferase (EC 2.7.4.7), no gene assigned.

NAD/NADH phosphorylation and dephosphorylation
- NADPH + NAD+ → NADH + NADP+ in the cytosol. NADPH:NAD+ oxidoreductase (B-specific) (EC 1.6.1.2, 1.6.1.3), no gene assigned.

incomplete reductive TCA cycle
- ATP + hydrogencarbonate + pyruvate → ADP + oxaloacetate + H+ + phosphate in the cytosol. Pyruvate:carbon-dioxide ligase (ADP-forming) (EC 6.4.1.1), no gene assigned.

C4 photosynthetic carbon assimilation cycle, NADP-ME type
- ATP + pyruvate + phosphate ⇌ AMP + phosphoenolpyruvate + diphosphate + H+ in the cytosol. ATP:pyruvate,orthophosphate phosphotransferase (EC 2.7.9.1), no gene assigned.

L-isoleucine biosynthesis II
- (R)-citramalate ⇌ citraconate + H2O in the cytosol. (R)-2-Methylmalate hydro-lyase (EC 4.2.1.35), no gene assigned.

ectoine biosynthesis
- 2-oxoglutarate + L-2,4-diaminobutanoate ⇌ L-glutamate + L-aspartate 4-semialdehyde in the cytosol. L-2,4-diaminobutyrate:2-oxoglutarate 4-aminotransferase (EC 2.6.1.76), no gene assigned.

L-lysine fermentation to acetate and butanoate
- acetyl-CoA + (S)-5-amino-3-oxohexanoate ⇌ acetoacetate + (S)-3-aminobutanoyl-CoA in the cytosol. R125-RXN (EC 2.3.1.247), no gene assigned.

octane oxidation
- 1-octanal + NAD+ + H2O → octanoate + NADH + 2 H+ in the cytosol. aldehyde dehydrogenase (octanal, NAD) (EC 1.2.1.3), no gene assigned.
- ATP + CoA + octanoate → AMP + octanoyl-CoA + diphosphate in the cytosol. fatty-acid--CoA ligase (octanoate), peroxisomal (EC 6.2.1.3), no gene assigned.

proline betaine degradation
- N-methyl-L-proline + oxygen + H2O → formaldehyde + hydrogen peroxide + L-proline in the cytosol. N-methylproline demethylase (EC 1.5.3.-), no gene assigned.
- L-proline betaine ⇌ D-proline betaine in the cytosol. RXN-15941 (EC 5.1.1.22), no gene assigned.

toxoflavin biosynthesis
- 2,5-diamino-6-(5-phospho-D-ribosylamino)pyrimidin-4(3H)-one + H+ + H2O → ammonium + 5-amino-6-(5-phospho-D-ribosylamino)uracil in the cytosol. 2,5-Diamino-6-hydroxy-4-(5-phosphoribosylamino)-pyrimidine (EC 3.5.4.26), no gene assigned.
- 5-amino-6-(5-phospho-D-ribosylamino)uracil + NADPH + H+ → 5-amino-6-(5-phospho-D-ribitylamino)uracil + NADP+ in the cytosol. 5-amino-6-(5-phosphoribitylamino)uracil:NADP+ 1'-oxidoreductase (EC 1.1.1.193), no gene assigned.

superpathway of pyrimidine deoxyribonucleotides de novo biosynthesis (E. coli)
- dCDP + an oxidized NrdH glutaredoxin-like protein + H2O ⇌ CDP + a reduced NrdH glutaredoxin-like protein in the cytosol. RIBONUCLEOSIDE-DIP-REDUCTII-RXN (EC 1.17.4.1), no gene assigned.
- a reduced NrdH glutaredoxin-like protein + UDP → dUDP + an oxidized NrdH glutaredoxin-like protein + H2O in the cytosol. RXN0-722 (EC 1.17.4.1), no gene assigned.

canavanine biosynthesis
- ATP + L-aspartate + O-ureido-L-homoserine → AMP + canavaninosuccinate + diphosphate + H+ in the cytosol. RXN-10 (EC 6.3.4.5), no gene assigned.
- canavaninosuccinate ⇌ L-canavanine + fumarate in the cytosol. RXN-22 (EC 4.3.2.1), no gene assigned.

autoinducer AI-2 biosynthesis I
- autoinducer 2 → (2R,4S)-2-methyl-2,4-dihydroxydihydrofuran-3-one in the cytosol. RXN-10015, no gene assigned.
- (2R,4S)-2-methyl-2,4-dihydroxydihydrofuran-3-one + H2O → (2R,4S)-2-methyl-2,3,3,4-tetrahydroxytetrahydrofuran in the cytosol. RXN-10017, no gene assigned.

autoinducer AI-2 biosynthesis II (Vibrio)
- autoinducer 2 → (2S,4S)-2-methyl-2,4-dihydroxydihydrofuran-3-one in the cytosol. RXN-10016, no gene assigned.
- (2S,4S)-2-methyl-2,4-dihydroxydihydrofuran-3-one + H2O → (2S,4S)-2-methyl-2,3,3,4-tetrahydroxytetrahydrofuran in the cytosol. RXN-10018, no gene assigned.

4-methylcatechol degradation (ortho cleavage)
- 4-methyl-3-oxoadipate-enol-lactone + H2O → 4-methyl-3-oxoadipate + H+ in the cytosol. R09226 (EC 3.1.1.24), no gene assigned.
- 4-methyl-3-oxoadipate + succinyl-CoA ⇌ 4-methyl-3-oxoadipyl-CoA + succinate in the cytosol. RXN-10085 (EC 2.8.3.6), no gene assigned.

3-chlorobenzoate degradation III (via gentisate)
- 3-chlorobenzoate + H2O → 3-hydroxybenzoate + chloride + H+ in the cytosol. RXN-10448, no gene assigned.

serotonin degradation
- 5-hydroxytryptophol + NAD+ ⇌ 5-hydroxyindole acetaldehyde + NADH + H+ in the cytosol. 5-hydroxyindole acetaldehyde reductase (EC 1.1.1.1), no gene assigned.
- 5-hydroxyindole acetaldehyde + L-cysteine ⇌ 5-hydroxyindole thiazolidine carboxylate + H+ + H2O in the cytosol. RXN-10779, no gene assigned.

L-phenylalanine degradation IV (mammalian, via side chain)
- oxygen + 3-phenyl-2-oxopropanoate → CO2 + (2-hydroxyphenyl)acetate in the cytosol. Phenylpyruvate:oxygen oxidoreductase (hydroxylating,decarboxylating) (EC 1.13.11.27), no gene assigned.

phosphinothricin tripeptide biosynthesis
- 1-carboxyvinyl carboxyphosphonate ⇌ carboxyphosphinopyruvate in the cytosol. 1-carboxyvinyl carboxyphosphonate phosphorylmutase (EC 2.7.8.23), no gene assigned.
- carboxyphosphinopyruvate + H+ ⇌ 3-(hydroxyphosphinoyl)pyruvate + CO2 in the cytosol. carboxyphosphonopyruvate carboxy-lyase (EC 2.7.8.23), no gene assigned.

noradrenaline and adrenaline degradation
- 3,4-dihydroxyphenylglycol + NAD+ ⇌ 3,4-dihydroxyphenylglycolaldehyde + NADH + H+ in the cytosol. 3,4-Dihydroxyphenylethyleneglycol:NAD+ oxidoreductase (EC 1.1.1.1), no gene assigned.
- 3-methoxy-4-hydroxyphenylglycol + NAD+ ⇌ 3-methoxy-4-hydroxyphenylglycolaldehyde + NADH + H+ in the cytosol. 3,4-dihydroxyphenylglycol dehydrogenase (EC 1.1.1.1), no gene assigned.

peptidoglycan biosynthesis III (mycobacteria)
- decaprenyl-diphospho-N-acetylmuramoyl-pentapeptide + UDP-N-acetyl-alpha-D-glucosamine ⇌ decaprenyl-pyrophosphoryl-(N-acetylglucosamine)-N-acetylmuramyl-(pentapeptide) + H+ + UDP in the cytosol. RXN-11029 (EC 2.4.1.227), no gene assigned.

4-hydroxybenzoate biosynthesis III (plants)
- 3S-(4-hydroxyphenyl)-3-hydroxy-propanoyl-CoA ⇌ (E)-4-coumaroyl-CoA + H2O in the cytosol. RXN-11244 (EC 4.2.1.17), no gene assigned.
- 3S-(4-hydroxyphenyl)-3-hydroxy-propanoyl-CoA + NAD+ ⇌ 3-(4-hydroxyphenyl)-3-oxo-propanoyl-CoA + NADH + H+ in the cytosol. RXN-11245 (EC 1.1.1.35), no gene assigned.

benzoate biosynthesis I (CoA-dependent, beta-oxidative)
- benzylbenzoate + H2O ⇌ benzoate + benzyl alcohol + H+ in the cytosol. RXN-11272, no gene assigned.

thiazole biosynthesis I (facultative anaerobic bacteria)
- NADPH + S-adenosyl-L-methionine + L-tyrosine → 5'-deoxyadenosine + 4-methylphenol + 2-iminoacetate + L-methionine + NADP+ + H+ in the cytosol. 2-iminoacetate synthase (EC 4.1.99.19), no gene assigned.

peptidoglycan biosynthesis V (beta-lactam resistance)
- UDP-N-acetyl-alpha-D-muramoyl-L-alanyl-gamma-D-glutamyl-L-lysyl-D-alanine + di-trans,octa-cis-undecaprenyl phosphate ⇌ undecaprenyl-diphospho-N-acetylmuramoyl-L-alanyl-gamma-D-glutamyl-L-lysyl- D-alanine + UMP in the cytosol. RXN-11347 (EC 2.7.8.13), no gene assigned.
- undecaprenyl-diphospho-N-acetylmuramoyl-L-alanyl-gamma-D-glutamyl-L-lysyl- D-alanine + UDP-N-acetyl-alpha-D-glucosamine ⇌ ditrans,octacis-undecaprenyldiphospho-N-acetyl-(N-acetylglucosaminyl)muramoyl-L-alanyl-gamma-D-glutamyl-L-lysyl-D-alanine + H+ + UDP in the cytosol. RXN-11346 (EC 2.4.1.227), no gene assigned.

eumelanin biosynthesis
- L-dopachrome + H+ → CO2 + 5,6-dihydroxyindole in the cytosol. L-Dopachrome:oxygen oxidoreductase, no gene assigned.

oxidized GTP and dGTP detoxification
- 2 hydroxyl radical + GTP → 8-oxo-GTP + H2O in the cytosol. RXN-11409, no gene assigned.
- 2 hydroxyl radical + dGTP → 8-oxo-dGTP + H2O in the cytosol. RXN-11410, no gene assigned.

carbazole degradation
- 2'-aminobiphenyl-2,3-diol + oxygen → (2E,4E)-6-(2-aminophenyl)-2-hydroxy-6-oxohexa-2,4-dienoate + H+ in the cytosol. rxn03715 (EC 1.13.11.39), no gene assigned.
- (2E,4E)-6-(2-aminophenyl)-2-hydroxy-6-oxohexa-2,4-dienoate + H2O → anthranilate + (2E)-2-hydroxypenta-2,4-dienoate + H+ in the cytosol. 2-Hydroxy-6-oxo-(2'-aminophenyl)-hexa-2,4-dienoate benzoylhydrolase (EC 3.7.1.13), no gene assigned.

spermidine biosynthesis II
- carboxyspermidine + H+ ⇌ CO2 + spermidine in the cytosol. carboxyspermidine carboxy-lyase (spermidine-forming) (EC 4.1.1.-), no gene assigned.
- carboxyspermidine + NADP+ + H2O ⇌ L-aspartate 4-semialdehyde + NADPH + H+ + putrescine in the cytosol. carboxyspermidine dehydrogenase (EC 1.5.1.43), no gene assigned.

pyruvate fermentation to butanoate
- NAD+ + (S)-3-hydroxybutanoyl-CoA ⇌ acetoacetyl-CoA + NADH + H+ in the cytosol. (S)-3-Hydroxybutanoyl-CoA:NAD+ oxidoreductase (EC 1.1.1.35), no gene assigned.
- (S)-3-hydroxybutanoyl-CoA ⇌ crotonyl-CoA + H2O in the cytosol. (S)-3-Hydroxybutanoyl-CoA hydro-lyase (EC 4.2.1.150), no gene assigned.

salinosporamide A biosynthesis
- 5'-chloro-5'-deoxyadenosine + phosphate ⇌ adenine + 5-chloro-5-deoxyribose 1-phosphate in the cytosol. chloro-purine nucleoside phosphorylase (EC 2.4.2.1), no gene assigned.

salicylate degradation IV
- salicyloyl-CoA + NADH + oxygen + H+ → gentisyl-CoA + NAD+ + H2O in the cytosol. salicylyl-CoA 5-hydroxylase (EC 1.14.13.209), no gene assigned.
- gentisyl-CoA + H2O → CoA + gentisate + H+ in the cytosol. gentisyl-CoA hydrolase, no gene assigned.

fluoroacetate and fluorothreonine biosynthesis
- 5'-deoxy-5'-fluoroadenosine + phosphate ⇌ adenine + 5-fluoro-5-deoxy-D-ribose 1-phosphate in the cytosol. 5'-deoxy-5'-fluoroadenosine phosphorylase (EC 2.4.2.1), no gene assigned.

phosphopantothenate biosynthesis III (archaebacteria)
- ATP + beta-alanine + (R)-4-phosphopantoate → (R)-4'-phosphopantothenate + AMP + diphosphate + H+ in the cytosol. (R)-4-phosphopantoate:beta-alanine ligase (AMP-forming) (EC 6.3.2.36), no gene assigned.
- 3-methyl-2-oxobutanoate + 5,10-methylene-tetrahydromethanopterin + H2O ⇌ 2-dehydropantoate + tetrahydromethanopterin in the cytosol. RXN-15635 (EC 2.1.2.11), no gene assigned.

traumatin and (Z)-3-hexen-1-yl acetate biosynthesis
- acetyl-CoA + (3Z)-hex-3-en-1-ol ⇌ CoA + (3Z)-hex-3-en-1-yl acetate in the cytosol. (Z)-3-hexen-1-ol acetyltransferase (EC 2.3.1.195), no gene assigned.

L-ascorbate degradation IV
- L-idonate + NAD+ → 5-dehydro-D-gluconate + NADH + H+ in the cytosol. L-Idonate:NAD oxidoreductase (EC 1.1.1.366), no gene assigned.

UTP and CTP dephosphorylation II
- UTP + 2 H2O → 2 H+ + 2 phosphate + UMP in the cytosol. UTP diphosphohydrolase (EC 3.6.1.5), no gene assigned.
- CTP + 2 H2O → CMP + 2 H+ + 2 phosphate in the cytosol. ATP diphosphohydrolase (phosphate-forming) (EC 3.6.1.5), no gene assigned.

two-component alkanesulfonate monooxygenase
- FMNH2 + NADP+ ⇌ FMN + NADPH + 2 H+ in the cytosol. FMNH2:NADP+ oxidoreductase (EC 1.5.1.38), no gene assigned.

4-oxopentanoate degradation
- (3R)-3-hydroxypentanoyl-CoA + NADP+ → 3-oxopentanoyl-CoA + NADPH + H+ in the cytosol. RXN-12560 (EC 1.1.1.36), no gene assigned.
- CoA + 3-oxopentanoyl-CoA → acetyl-CoA + propanoyl-CoA in the cytosol. RXN-12561 (EC 2.3.1.9), no gene assigned.

pyruvate fermentation to hexanol (engineered)
- (S)-3-hydroxyhexanoyl-CoA ⇌ trans-hex-2-enoyl-CoA + H2O in the cytosol. (S)-Hydroxyhexanoyl-CoA hydro-lyase (EC 4.2.1.17), no gene assigned.
- NAD+ + (S)-3-hydroxyhexanoyl-CoA ⇌ 3-oxohexanoyl-CoA + NADH + H+ in the cytosol. (S)-Hydroxyhexanoyl-CoA:NAD+ oxidoreductase (EC 1.1.1.35), no gene assigned.

Glycolysis / Gluconeogenesis
- H+ + pyruvate + thiamine diphosphate → 2-(alpha-hydroxyethyl)thiamine diphosphate + CO2 in the cytosol. pyruvate:thiamin diphosphate acetaldehydetransferase, no gene assigned.
- CoA + NAD+ + pyruvate → acetyl-CoA + CO2 + NADH in the cytosol. Pyruvate dehydrogenase (NADH) (EC 1.2.1, 1.2.1.51, 1.2.4.1), no gene assigned.

L-alanine biosynthesis III
- L-cysteine + an unsulfurated → L-alanine + a sulfurated in the cytosol. IscS (EC 2.8.1.7), no gene assigned.

thiamine diphosphate biosynthesis II (Bacillus)
- 4-amino-2-methyl-5-(diphosphooxymethyl)pyrimidine + 2-(2-carboxy-4-methylthiazol-5-yl)ethyl phosphate + 2 H+ → CO2 + diphosphate + thiamine phosphate in the cytosol. 2-methyl-4-amino-5-hydroxymethylpyrimidine-diphosphate:2-(2-carboxy-4-methylthiazol-5-yl)ethyl phosphate 2-methyl-4-aminopyrimidine-5-methenyltransferase (EC 2.5.1.3), no gene assigned.
- ATP + thiamine phosphate → ADP + thiamine diphosphate in the cytosol. ATP:thiamin-phosphate phosphotransferase (EC 2.7.4.16), no gene assigned.

thiamine diphosphate biosynthesis I (E. coli)
- 4-amino-2-methyl-5-(diphosphooxymethyl)pyrimidine + 2-[(2R,5Z)-2-carboxy-4-methylthiazol-5(2H)-ylidene]ethyl phosphate + 2 H+ → CO2 + diphosphate + thiamine phosphate in the cytosol. thiamin phosphate synthase (EC 2.5.1.3), no gene assigned.

base-degraded thiamine salvage
- formylaminopyrimidine + H2O → aminomethylpyrimidine + formate in the cytosol. formylaminopyrimidine deformylase (EC 3.5.1.-), no gene assigned.
- aminomethylpyrimidine + H2O → ammonium + 4-amino-2-methyl-5-pyrimidinemethanol in the cytosol. 4-amino-5-aminomethyl-2-methylpyrimidine aminohydrolase (EC 3.5.99.2), no gene assigned.

chitin degradation II (Vibrio)
- N,N',N''-triacetylchitotriose + H2O → N,N'-diacetylchitobiose + N-Acetyl-D-glucosamine in the cytosol. chitotriose beta-N-acetylglucosaminidase (EC 3.2.1.52), no gene assigned.
- N,N'-diacetylchitobiose + H2O → 2 N-Acetyl-D-glucosamine in the cytosol. Hexosaminidase (EC 3.2.1.52), no gene assigned.

4-nitrotoluene degradation II
- (S)-4-hydroxy-2-oxohexanoate ⇌ 1-propanal + pyruvate in the cytosol. 4-hydroxy-2-oxopentanoate aldolase(p-xylene) (EC 4.1.3.43), no gene assigned.

sitosterol degradation to androstenedione
- sitosterol + NAD+ ⇌ 3-oxo-24-ethyl-cholest-5-ene + NADH + H+ in the cytosol. sitosterol dehydrogenase (EC 1.1.1.145), no gene assigned.

betacyanin biosynthesis
- 2 L-dopa + oxygen → 2 dopaquinone + 2 H2O in the cytosol. 1,2-Benzenediol:oxygen oxidoreductase (EC 1.10.3.-), no gene assigned.
- dopaquinone → leucodopachrome + H+ in the cytosol. rxn11972, no gene assigned.

NADPH repair (prokaryotes)
- (R)-NADPHX → (S)-NADPHX in the cytosol. (6R)-6beta-hydroxy-1,4,5,6-tetrahydronicotinamide-adenine-dinucleotide-phosphate 6-epimerase (EC 5.1.99.6), no gene assigned.
- ADP + (S)-NADPHX ⇌ AMP + NADPH + H+ + phosphate in the cytosol. (6S)-6beta-hydroxy-1,4,5,6-tetrahydronicotinamide-adenine-dinucleotide-phosphate hydro-lyase (ADP-hydrolysing; NADPH-forming) (EC 4.2.1.136), no gene assigned.

(S)-propane-1,2-diol degradation
- NAD+ + propan-1-ol ⇌ 1-propanal + NADH + H+ in the cytosol. Propane-1,3-diol:NAD+ 1-oxidoreductase (EC 1.1.1.1), no gene assigned.

UREA CYCLE
- ammonium + 2 ATP + hydrogencarbonate → 2 ADP + carbamoyl phosphate + 2 H+ + phosphate in the cytosol. rxn07456 (EC 6.3.4.16), no gene assigned.

ammonia oxidation I (aerobic)
- hydroxylamine + oxygen → nitrite + H+ + H2O in the cytosol. Hydroxylamine:oxygen oxidoreductase (EC 1.7.3.6), no gene assigned.

4-hydroxy-2-nonenal detoxification
- 4-hydroxy-2-nonenal-[Cys-Gly] conjugate + H2O → 4-hydroxy-2-nonenal-[L-Cys] conjugate + glycine in the cytosol. RXN-13677 (EC 3.4.11.2), no gene assigned.

L-phenylalanine degradation V
- a 10-formyltetrahydrofolate-4a-carbinolamine ⇌ an N10-formyldihydrofolate + H2O in the cytosol. RXN-13908 (EC 4.2.1.96), no gene assigned.
- a 10-formyltetrahydrofolate + NAD+ ⇌ an N10-formyldihydrofolate + NADH + H+ in the cytosol. RXN-13909, no gene assigned.

UTP and CTP dephosphorylation I
- UMP + H2O → phosphate + uridine in the cytosol. Uridine 5'-monophosphate phosphohydrolase (EC 3.1.3.5), no gene assigned.
- CMP + H2O → cytidine + phosphate in the cytosol. Cytidine-5'-monophosphate phosphohydrolase (EC 3.1.3.5, 3.1.3.91), no gene assigned.

L-cysteine biosynthesis III (from L-homocysteine)
- L-cystathionine → (2Z)-2-aminobut-2-enoate + L-cysteine + H+ in the cytosol. RXN-14048, no gene assigned.

formate to nitrite electron transfer
- 2 an oxidized c-type cytochrome [periplasm] + a menaquinol [cytosol] → 2 a reduced c-type cytochrome [periplasm] + a menaquinone [cytosol] + 2 H+ [periplasm]. menaquinol-cytochrome c reductase (EC 1.10.2.2), no gene assigned.
- a menaquinol [cytosol] + 2 an oxidized [NrfB protein] [periplasm] → a menaquinone [cytosol] + 2 H+ [periplasm] + 2 a reduced [NrfB protein] [periplasm]. menaquinol-cytochrome c reductase (EC 1.10.2.2), no gene assigned.

L-arginine degradation I (arginase pathway)
- L-glutamate-5-semialdehyde + NAD+ + H2O → L-glutamate + NADH + 2 H+ in the cytosol. L-Glutamate 5-semialdehyde:NAD+ oxidoreductase (EC 1.2.1.88), no gene assigned.

tunicamycin biosynthesis
- UTP + H2O → diphosphate + H+ + UMP in the cytosol. Uridine triphosphate pyrophosphohydrolase (EC 3.6.1.9), no gene assigned.

phospholipid remodeling (phosphatidylethanolamine, yeast)
- 1-(oleoyl)-sn-glycero-3-phosphoethanolamine + H2O → sn-glycero-3-phosphoethanolamine + oleate + H+ in the cytosol. RXN-15035 (EC 3.1.1.5), no gene assigned.
- sn-glycero-3-phosphoethanolamine + H2O → ethanolamine + sn-glycerol 3-phosphate + H+ in the cytosol. sn-Glycero-3-phosphoethanolamine glycerophosphohydrolase (EC 3.1.4.46), no gene assigned.